Cardiolipin Biosynthesis CL(i-14:0/i-15:0/i-24:0/i-13:0) (SMP0062944, PW063903)

Organism: Homo sapiens
Category: Disease

Description:
Cardiolipin (CL) is an important component of the inner mitochondrial membrane where it constitutes about 20% of the total lipid composition. It is essential for the optimal function of numerous enzymes that are involved in mitochondrial energy metabolism. (Wikipedia) Cardiolipin biosynthesis occurs mainly in the mitochondria, but there also exists an alternative synthesis route for CDP-diacylglycerol that takes place in the endoplasmic reticulum. This second route may supplement this pathway. All membrane-localized enzymes are coloured dark green in the image. First, dihydroxyacetone phosphate (or glycerone phosphate) from glycolysis is used by the cytosolic enzyme glycerol-3-phosphate dehydrogenase [NAD(+)] to synthesize sn-glycerol 3-phosphate. Second, the mitochondrial outer membrane enzyme glycerol-3-phosphate acyltransferase esterifies an acyl-group to the sn-1 position of sn-glycerol 3-phosphate to form 1-acyl-sn-glycerol 3-phosphate (lysophosphatidic acid or LPA). Third, the enzyme 1-acyl-sn-glycerol-3-phosphate acyltransferase converts LPA into phosphatidic acid (PA or 1,2-diacyl-sn-glycerol 3-phosphate) by esterifying an acyl-group to the sn-2 position of the glycerol backbone. PA is then transferred to the inner mitochondrial membrane to continue cardiolipin synthesis. Fourth, magnesium-dependent phosphatidate cytidylyltransferase catalyzes the conversion of PA into CDP-diacylglycerol. Fifth, CDP-diacylglycerol--glycerol-3-phosphate 3-phosphatidyltransferase synthesizes phosphatidylglycerophosphate (PGP). Sixth, phosphatidylglycerophosphatase and protein-tyrosine phosphatase dephosphorylates PGP to form phosphatidylglycerol (PG). Last, cardiolipin synthase catalyzes the synthesis of cardiolipin by transferring a phosphatidyl group from a second CDP-diacylglycerol to PG. It requires a divalent metal cation cofactor. Newly synthesized cardiolipins undergo remodeling, a process carried out by the enzyme tafazzin. A mutated tafazzin gene disrupts this post-synthetic remodeling and causes Barth syndrome (BTHS), an X-linked human disease (PMID: 16973164). BTHS patients seem to lack acyl specificity and consequently, many potential cardiolipin species can exist (PMID: 16226238).

Reactions and transport:
1. NADH + Dihydroxyacetone phosphate + Hydrogen Ion => NAD + Glycerol 3-phosphate; enzyme: Glycerol-3-phosphate dehydrogenase [NAD(+)], cytoplasmic (GPD1)
2. Isotetradecanoyl-CoA + Glycerol 3-phosphate => Coenzyme A + LPA(i-14:0/0:0); enzyme: Glycerol-3-phosphate acyltransferase 1, mitochondrial (GPAM)
3. LPA(i-14:0/0:0) + Isopentadecanoyl-CoA => Coenzyme A + PA(i-14:0/i-15:0); enzyme: 1-acyl-sn-glycerol-3-phosphate acyltransferase epsilon (AGPAT5)
4. Cytidine triphosphate + PA(i-14:0/i-15:0) => CDP-DG(i-14:0/i-15:0) + Pyrophosphate; enzyme: Phosphatidate cytidylyltransferase 2 (CDS2); EC 2.7.7.41
5. CDP-DG(i-14:0/i-15:0) + Glycerol 3-phosphate => PGP(i-14:0/i-15:0) + Cytidine monophosphate; enzyme: CDP-diacylglycerol--glycerol-3-phosphate 3-phosphatidyltransferase, mitochondrial (PGS1); EC 2.7.8.5
6. PGP(i-14:0/i-15:0) + Water => PG(i-14:0/i-15:0) + Phosphate; enzyme: Phosphatidylglycerophosphatase and protein-tyrosine phosphatase 1 (PTPMT1)
7. PG(i-14:0/i-15:0) + CDP-DG(i-24:0/i-13:0) => Cytidine monophosphate + CL(i-14:0/i-15:0/i-24:0/i-13:0); enzyme: Cardiolipin synthase (CRLS1)

Linked pathways:
Glycolysis via Dihydroxyacetone phosphate

Proteins:
Phosphatidate cytidylyltransferase 2 (CDS2, O95674); Cardiolipin synthase (CRLS1, Q9UJA2); CDP-diacylglycerol--glycerol-3-phosphate 3-phosphatidyltransferase, mitochondrial (PGS1, Q32NB8); Glycerol-3-phosphate acyltransferase 1, mitochondrial (GPAM, Q9HCL2); Glycerol-3-phosphate dehydrogenase [NAD(+)], cytoplasmic (GPD1, P21695); Phosphatidylglycerophosphatase and protein-tyrosine phosphatase 1 (PTPMT1, Q8WUK0); 1-acyl-sn-glycerol-3-phosphate acyltransferase epsilon (AGPAT5, Q9NUQ2)

Metabolites:
CDP-DG(i-14:0/i-15:0); CDP-DG(i-24:0/i-13:0); CL(i-14:0/i-15:0/i-24:0/i-13:0); Coenzyme A; Cytidine monophosphate; Cytidine triphosphate; Dihydroxyacetone phosphate; Glycerol 3-phosphate; Hydrogen Ion; Isopentadecanoyl-CoA; Isotetradecanoyl-CoA; LPA(i-14:0/0:0); NAD; NADH; PA(i-14:0/i-15:0); PG(i-14:0/i-15:0); PGP(i-14:0/i-15:0); Phosphate; Pyrophosphate; Water

References:
PMID 16678169, PMID 21173190, PMID 22409430, PMID 18238778, PMID 16460752, PMID 24549054, PMID 7772607, PMID 14702039, PMID 17974005